Cardiolipin Biosynthesis CL(i-12:0/i-15:0/i-20:0/a-21:0)[rac] (SMP0433895)

Organism: Homo sapiens
Category: Metabolite Pathway / Metabolic

Summary
Cardiolipin (CL) is an important component of the inner mitochondrial membrane where it constitutes about 20% of the total lipid composition. It is essential for the optimal function of numerous enzymes that are involved in mitochondrial energy metabolism (Wikipedia). Cardiolipin biosynthesis occurs mainly in the mitochondria, but there also exists an alternative synthesis route for CDP-diacylglycerol that takes place in the endoplasmic reticulum. This second route may supplement this pathway. All membrane-localized enzymes are coloured dark green in the image. First, dihydroxyacetone phosphate (or glycerone phosphate) from glycolysis is used by the cytosolic enzyme glycerol-3-phosphate dehydrogenase [NAD(+)] to synthesize sn-glycerol 3-phosphate. Second, the mitochondrial outer membrane enzyme glycerol-3-phosphate acyltransferase esterifies an acyl-group to the sn-1 position of sn-glycerol 3-phosphate to form 1-acyl-sn-glycerol 3-phosphate (lysophosphatidic acid or LPA). Third, the enzyme 1-acyl-sn-glycerol-3-phosphate acyltransferase converts LPA into phosphatidic acid (PA or 1,2-diacyl-sn-glycerol 3-phosphate) by esterifying an acyl-group to the sn-2 position of the glycerol backbone. PA is then transferred to the inner mitochondrial membrane to continue cardiolipin synthesis. Fourth, magnesium-dependent phosphatidate cytidylyltransferase catalyzes the conversion of PA into CDP-diacylglycerol. Fifth, CDP-diacylglycerol--glycerol-3-phosphate 3-phosphatidyltransferase synthesizes phosphatidylglycerophosphate (PGP). Sixth, phosphatidylglycerophosphatase and protein-tyrosine phosphatase dephosphorylates PGP to form phosphatidylglycerol (PG). Last, cardiolipin synthase catalyzes the synthesis of cardiolipin by transferring a phosphatidyl group from a second CDP-diacylglycerol to PG. It requires a divalent metal cation cofactor.

Proteins
Glycerol-3-phosphate dehydrogenase [NAD(+)], cytoplasmic (GPD1, P21695); 1-Acyl-sn-glycerol-3-phosphate acyltransferase epsilon (AGPAT5, Q9NUQ2); Phosphatidate cytidylyltransferase 2 (CDS2, O95674); CDP-diacylglycerol--glycerol-3-phosphate 3-phosphatidyltransferase, mitochondrial (PGS1, Q32NB8); Phosphatidylglycerophosphatase and protein-tyrosine phosphatase 1 (PTPMT1, Q8WUK0); Cardiolipin synthase (CRLS1, Q9UJA2); Glycerol-3-phosphate acyltransferase

Genes in the diagram
GPAM

Metabolites
CDP-DG(i-12:0/i-15:0); CDP-DG(i-20:0/a-21:0); Coenzyme A; Cytidine monophosphate; Cytidine triphosphate; Dihydroxyacetone phosphate; Glycerol 3-phosphate; Hydrogen Ion; Isododecanoyl-CoA; Isopentadecanoyl-CoA; LysoPA(i-12:0/0:0); NAD; NADH; PA(i-12:0/i-15:0); PG(16:0/16:0); PGP(i-12:0/i-15:0); Phosphate; Pyrophosphate; Water

Reactions among these elements
1. Dihydroxyacetone phosphate + NADH => Glycerol 3-phosphate + NAD; catalyst: Glycerol-3-phosphate dehydrogenase [NAD(+)], cytoplasmic (GPD1)
2. Isododecanoyl-CoA + Glycerol 3-phosphate => Coenzyme A + LysoPA(i-12:0/0:0); catalyst: Glycerol-3-phosphate acyltransferase (GPAM)
3. LysoPA(i-12:0/0:0) + Isopentadecanoyl-CoA => PA(i-12:0/i-15:0) + Coenzyme A; catalyst: 1-Acyl-sn-glycerol-3-phosphate acyltransferase epsilon (AGPAT5)
4. Cytidine triphosphate + PA(i-12:0/i-15:0) => Pyrophosphate + CDP-DG(i-12:0/i-15:0); catalyst: Phosphatidate cytidylyltransferase 2 (CDS2)
5. CDP-DG(i-12:0/i-15:0) + Glycerol 3-phosphate => PGP(i-12:0/i-15:0) + Cytidine monophosphate; catalyst: CDP-diacylglycerol--glycerol-3-phosphate 3-phosphatidyltransferase, mitochondrial (PGS1)

References
PMID 16678169, PMID 21173190, PMID 22409430, PMID 16460752, PMID 24549054, PMID 7772607, PMID 14702039, PMID 17974005